Organism: Mus musculus
Category: Metabolite Pathway / Metabolic

Description
A triglyceride (TG, triacylglycerol, TAG, or triacylglyceride) is an ester derived from glycerol and three fatty acids. Triglycerides are the main constituents of body fat in humans and other animals, as well as vegetable fat. They are also present in the blood to enable the bidirectional transference of adipose fat and blood glucose from the liver, and are a major component of human skin oils. (Wikipedia) De novo biosynthesis of triglycerides is also known as the phosphatidic acid pathway, and it is mainly associated with the liver and adipose tissue. All membrane-localized enzymes are coloured dark green in the image. First, dihydroxyacetone phosphate (or glycerone phosphate) from glycolysis is used by the cytosolic enzyme glycerol-3-phosphate dehydrogenase [NAD(+)] to synthesize sn-glycerol 3-phosphate. Second, the mitochondrial outer membrane enzyme glycerol-3-phosphate acyltransferase esterifies an acyl-group to the sn-1 position of sn-glycerol 3-phosphate to form 1-acyl-sn-glycerol 3-phosphate (lysophosphatidic acid or LPA). The next three steps are localized to the endoplasmic reticulum membrane. The enzyme 1-acyl-sn-glycerol-3-phosphate acyltransferase converts LPA into phosphatidic acid (1,2-diacyl-sn-glycerol 3-phosphate) by esterifying an acyl-group to the sn-2 position of the glycerol backbone. Next, magnesium-dependent phosphatidate phosphatase catalyzes the conversion of phosphatidic acid into diacylglycerol. Last, the enzyme diacylglycerol O-acyltransferase synthesizes triacylglycerol from diacylglycerol and a fatty acyl-CoA.

Reactions among these elements
1. Dihydroxyacetone phosphate + NADH => Glycerol 3-phosphate + NAD; catalysed by Glycerol-3-phosphate dehydrogenase [NAD(+)], cytoplasmic (Gpd1)
2. LysoPA(16:0/0:0) + Tetradecanoyl-CoA  => Coenzyme A + PA(16:0/14:0); catalysed by 1-Acyl-sn-glycerol-3-phosphate acyltransferase
3. PA(16:0/14:0) + Water => DG(16:0/14:0/0:0) + Phosphate; catalysed by Phosphatidate phosphatase
4. DG(16:0/14:0/0:0) + α-Linolenoyl-CoA => TG(16:0/14:0/18:3(9Z,12Z,15Z)) + Coenzyme A; catalysed by Diacylglycerol O-acyltransferase

Proteins
Glycerol-3-phosphate dehydrogenase [NAD(+)], cytoplasmic (Gpd1, P13707)

Metabolites
Coenzyme A; DG(16:0/14:0/0:0); Dihydroxyacetone phosphate; Glycerol 3-phosphate; Hydrogen Ion; LysoPA(16:0/0:0); NAD; NADH; PA(16:0/14:0); Phosphate; Tetradecanoyl-CoA ; TG(16:0/14:0/18:3(9Z,12Z,15Z)); Water; α-Linolenoyl-CoA

References
PMID 3027100, PMID 3755721, PMID 3015943, PMID 1721057, PMID 16682971, PMID 16141072, PMID 9299423, PMID 14656967, PMID 15367102, PMID 11792863, PMID 11138012, PMID 9789033

Pathway: De Novo Triacylglycerol Biosynthesis TG(16:0/14:0/18:3(9Z,12Z,15Z)) (SMP0132636)